Glutathione metabolism in an organism or community that the file does not name
Subsystem of Aliivibrio_sp_A10_bc56_testmultiplegenomes (TheMEMOLab/SalmonMicrobialGenomeAtlas_SMGA), a genome-scale metabolic model of an organism or community that the file does not name. It holds 5 reactions and 12 genes.
The model file names no subsystems; reactions are grouped by the subsystem or pathway that their identifiers have in BiGG, VMH, KEGG or MetaCyc, so a group may be only a fragment of its pathway.

1. glutathione NADP plus oxidoreductase (R_rxn00086), EC 1.6.4.2, 1.8.1.7
   Nicotinamide adenine dinucleotide phosphate + 2 Reduced glutathione ⇌ H+ + Nicotinamide adenine dinucleotide phosphate - reduced + Oxidized glutathione  (cytosol)
   Genes: Aliivibrio_sp._A10_bc56__testmultiplegenomes.RAST.CDS.990

2. glutathione gamma glutamylaminopeptidase (R_rxn00350), EC 2.3.2.2, 3.4.19.13
   H2O + Reduced glutathione ⇌ L-Glutamate + Cys Gly  (cytosol)
   Genes: Aliivibrio_sp._A10_bc56__testmultiplegenomes.RAST.CDS.2736

3. L cysteinylglycine dipeptidase (R_rxn00650), EC 3.4.11.1, 3.4.11.2, 3.4.11.23
   H2O + Cys Gly ⇌ Glycine + L-Cysteine  (cytosol)
   Genes: Aliivibrio_sp._A10_bc56__testmultiplegenomes.RAST.CDS.467 or Aliivibrio_sp._A10_bc56__testmultiplegenomes.RAST.CDS.2678 or Aliivibrio_sp._A10_bc56__testmultiplegenomes.RAST.CDS.2419 or (Aliivibrio_sp._A10_bc56__testmultiplegenomes.RAST.CDS.312 or Aliivibrio_sp._A10_bc56__testmultiplegenomes.RAST.CDS.645) or Aliivibrio_sp._A10_bc56__testmultiplegenomes.RAST.CDS.2678 or Aliivibrio_sp._A10_bc56__testmultiplegenomes.RAST.CDS.1684

4. L glutamate L cysteine gamma ligase ADP forming (R_rxn00646), EC 6.3.2.2
   ATP + L-Glutamate + L-Cysteine → H+ + ADP + Phosphate + Gamma-L-Glutamyl-L-cysteine  (cytosol)
   Genes: Aliivibrio_sp._A10_bc56__testmultiplegenomes.RAST.CDS.1611 or Aliivibrio_sp._A10_bc56__testmultiplegenomes.RAST.CDS.514

5. gamma L glutamyl L cysteine glycine ligase ADP forming (R_rxn00351), EC 6.3.2.3
   ATP + Glycine + Gamma-L-Glutamyl-L-cysteine → H+ + ADP + Phosphate + Reduced glutathione  (cytosol)
   Genes: Aliivibrio_sp._A10_bc56__testmultiplegenomes.RAST.CDS.511 or Aliivibrio_sp._A10_bc56__testmultiplegenomes.RAST.CDS.620

Genes: Aliivibrio_sp._A10_bc56__testmultiplegenomes.RAST.CDS.990, Aliivibrio_sp._A10_bc56__testmultiplegenomes.RAST.CDS.2736, Aliivibrio_sp._A10_bc56__testmultiplegenomes.RAST.CDS.511, Aliivibrio_sp._A10_bc56__testmultiplegenomes.RAST.CDS.620, Aliivibrio_sp._A10_bc56__testmultiplegenomes.RAST.CDS.1611, Aliivibrio_sp._A10_bc56__testmultiplegenomes.RAST.CDS.514, Aliivibrio_sp._A10_bc56__testmultiplegenomes.RAST.CDS.467, Aliivibrio_sp._A10_bc56__testmultiplegenomes.RAST.CDS.2678, Aliivibrio_sp._A10_bc56__testmultiplegenomes.RAST.CDS.2419, Aliivibrio_sp._A10_bc56__testmultiplegenomes.RAST.CDS.312, Aliivibrio_sp._A10_bc56__testmultiplegenomes.RAST.CDS.645, Aliivibrio_sp._A10_bc56__testmultiplegenomes.RAST.CDS.1684